One subsystem of AGORA2 Streptococcus pneumoniae GA17570, a genome-scale metabolic model of Streptococcus pneumoniae GA17570, version 2.01: 9 reactions and 8 genes.

1. acyl-carrier protein synthase, EC 2.7.8.7
   apoprotein + Coenzyme A -> acyl carrier protein + proton + adenosine 3,5-bismonophosphate(4-)  (cytosol)
   Genes: SPAR50_RS11450

2. 2 dehydropantoate 2 reductase, EC 1.1.1.169
   2-Dehydropantoate + proton + Nicotinamide adenine dinucleotide phosphate - reduced <-> Nicotinamide adenine dinucleotide phosphate + (R)-Pantoate  (cytosol)
   Genes: SPAR50_RS05525

3. Pantothenate Kinase, EC 2.7.1.33
   ATP + (R)-Pantothenate -> D-4-Phosphopantothenate + ADP + proton  (cytosol)
   Genes: 760791.3.807_7.peg

4. Phosphopantothenate-Cysteine Ligase, EC 6.3.2.-, 6.3.2.5
   D-4-Phosphopantothenate + ATP + L-cysteine -> N-((R)-4-Phosphopantothenoyl)-L-cysteine + AMP + proton + Diphosphate  (cytosol)
   Genes: SPAR50_RS09170

5. Phosphopantothenoylcysteine Decarboxylase, EC 4.1.1.36
   N-((R)-4-Phosphopantothenoyl)-L-cysteine + proton -> Carbon dioxide + Pantetheine 4-phosphate  (cytosol)
   Genes: 760791.3.1216.peg

6. Phosphopantetheine Adenylyltransferase (Ec 2.7.7.3)
   ATP + proton + Pantetheine 4-phosphate -> Dephospho-CoA + Diphosphate  (cytosol)
   Genes: 760791.3.1960_15.peg

7. Dephospho Coenzyme A Kinase, EC 2.7.1.24
   ATP + Dephospho-CoA -> ADP + Coenzyme A + proton  (cytosol)
   Genes: 760791.3.947_12.peg

8. ATP:Pantothenate 4-Phosphotransferase, EC 2.7.1.33
   ATP + pantetheine <-> ADP + proton + Pantetheine 4-phosphate  (cytosol)
   Genes: 760791.3.807_7.peg

9. (R)-4-Phosphopantothenate:L-Cysteine Ligase Ec:6.3.2.5
   D-4-Phosphopantothenate + CTP + L-cysteine -> N-((R)-4-Phosphopantothenoyl)-L-cysteine + CMP + proton + Diphosphate  (cytosol)
   Genes: 760791.3.1215.peg

Subsystem: CoA synthesis